A KEGG organism pathway
Organism: Cellulophaga lytica DSM 7489 (Prokaryotes > Bacteria > Bacteroidota > Cellulophaga)
The steps and any description are KEGG's general ones. This genome's genes are matched to them by orthology.

Genes
- Celly_2547: Long-chain-fatty-acid--CoA ligase [K01897; EC 6.2.1.3]
- Celly_0838: GHMP kinase [K00869; EC 2.7.1.36]
- Celly_0015: isocitrate dehydrogenase, NADP-dependent [K00031; EC 1.1.1.42]
- Celly_0121: Hydroxymethylglutaryl-CoA lyase [K01640; EC 4.1.3.4]
- Celly_3031: Catalase [K03781; EC 1.11.1.6]
- Celly_2527: superoxide dismutase copper/zinc binding protein [K04565; EC 1.15.1.1]
- Celly_1246: Superoxide dismutase [K04564; EC 1.15.1.1]

The pathway described above: Peroxisome - Cellulophaga lytica DSM 7489
KEGG pathway cly04146
Class: Cellular Processes > Transport and catabolism
